Glyoxylate and dicarboxylate metabolism in an organism or community that the file does not name
Subsystem of SRR9274669.asm1 (Gibbons-Lab/2021_microbiome_course_data), a genome-scale metabolic model of an organism or community that the file does not name. It holds 3 reactions and 5 genes.
The model file names no subsystems; reactions are grouped by the subsystem or pathway that their identifiers have in BiGG, VMH, KEGG or MetaCyc, so a group may be only a fragment of its pathway.

1. 2-dehydro-3-deoxy-phosphogluconate aldolase (DDPGA), EC 4.1.3.16, 4.1.3.42
   4 Hydroxy 2 oxoglutarate <-> Glyoxylate + Pyruvate  (cytosol)
   Genes: k141_211_15

2. Glyoxylate oxidase (GLXO1)
   Glyoxylate + H2O + Nicotinamide adenine dinucleotide -> 2 H+ + Nicotinamide adenine dinucleotide - reduced + Oxalate  (cytosol)
   Genes: k141_101_67

3. (3R)-3-Hydroxybutanoyl-CoA hydro-lyase (HBCHLR), EC 4.2.1.55
   (R)-3-Hydroxybutyryl-CoA <-> Crotonoyl-CoA + H2O  (cytosol)
   Genes: k141_114_67 or k141_186_13 or k141_64_30

Genes: k141_211_15, k141_101_67, k141_114_67, k141_186_13, k141_64_30